A KEGG organism pathway
Organism: Campylobacter lari RM16712 (Prokaryotes > Bacteria > Campylobacterota > Campylobacter) (part 3 of 5)
The steps and any description are KEGG's general ones. This genome's genes are matched to them by orthology.

Reaction sequence 42
7. (S)-Malate <=> Oxaloacetate. (S)-Malate + NAD+ <=> Oxaloacetate + NADH + H+ (R00342, EC 1.1.1.37). Catalysed by malate dehydrogenase: mdh (UPTC16712_0836). Alternatively: (S)-Malate + Quinone <=> Oxaloacetate + Hydroquinone (R00361, EC 1.1.5.4). Catalysed by malate dehydrogenase (quinone): mqo (UPTC16712_0486).

Reaction sequence 43 (genes listed for only part of it)
1. UDP <=> dUDP. Reaction R02018 (nrdA, nrdB), as in step 7 of reaction sequence 4.
2. dUDP <=> dUTP. Reaction R02331 (ndk), as in step 8 of reaction sequence 4.
3. dUTP <=> dUMP. Reaction R02100. No gene is listed for this step.
4. dUMP <=> dTMP. 5,10-Methylenetetrahydrofolate + dUMP + NADPH + H+ <=> Tetrahydrofolate + dTMP + NADP+ (R06613, EC 2.1.1.148). Catalysed by thymidylate synthase (FAD): thyX (UPTC16712_0014).
5. dTMP <=> dTDP. ATP + dTMP <=> ADP + dTDP (R02094, EC 2.7.4.9). Catalysed by dTMP kinase: tmk (UPTC16712_0762).
6. dTDP <=> dTTP. ATP + dTDP <=> ADP + dTTP (R02093, EC 2.7.4.6). Catalysed by nucleoside-diphosphate kinase: ndk.

Reaction sequence 44 (genes listed for only part of it)
1. D-Erythrose 4-phosphate <=> 4-Phospho-D-erythronate. Reaction R01825. No gene is listed for this step.
2. 4-Phospho-D-erythronate <=> 2-Oxo-3-hydroxy-4-phosphobutanoate. Reaction R04210. No gene is listed for this step.
3. 2-Oxo-3-hydroxy-4-phosphobutanoate <=> O-Phospho-4-hydroxy-L-threonine. O-Phospho-4-hydroxy-L-threonine + 2-Oxoglutarate <=> 2-Oxo-3-hydroxy-4-phosphobutanoate + L-Glutamate (R05085, EC 2.6.1.52). Catalysed by phosphoserine aminotransferase: serC.
4. O-Phospho-4-hydroxy-L-threonine <=> 2-Amino-3-oxo-4-phosphonooxybutyrate. O-Phospho-4-hydroxy-L-threonine + NAD+ <=> 2-Amino-3-oxo-4-phosphonooxybutyrate + NADH + H+ (R05681, EC 1.1.1.262). Catalysed by 4-hydroxythreonine-4-phosphate dehydrogenase: pdxA (UPTC16712_0928).
5. 2-Amino-3-oxo-4-phosphonooxybutyrate <=> 3-Amino-2-oxopropyl phosphate. 2-Amino-3-oxo-4-phosphonooxybutyrate <=> 3-Amino-2-oxopropyl phosphate + CO2 (R07406, EC 1.1.1.262). Catalysed by 4-hydroxythreonine-4-phosphate dehydrogenase: pdxA.
6. 3-Amino-2-oxopropyl phosphate <=> Pyridoxine phosphate. 3-Amino-2-oxopropyl phosphate + 1-Deoxy-D-xylulose 5-phosphate <=> Pyridoxine phosphate + Orthophosphate + 2 H2O (R05838, EC 2.6.99.2). Catalysed by pyridoxine 5-phosphate synthase: pdxJ (UPTC16712_0929).
7. Pyridoxine phosphate <=> Pyridoxal phosphate. Reaction R00278. No gene is listed for this step.

Reaction sequence 45 (genes listed for only part of it)
1. AMP <=> IMP. Reaction R00181. No gene is listed for this step.
2. IMP <=> Inosine. IMP + H2O <=> Inosine + Orthophosphate (R01126, EC 3.1.3.5). Catalysed by 5'/3'-nucleotidase: surE (UPTC16712_1372).
3. From the substrate of step 1: AMP <=> Adenosine. AMP + H2O <=> Adenosine + Orthophosphate (R00183, EC 3.1.3.5). Catalysed by 5'/3'-nucleotidase: surE.
4. Adenosine <=> Inosine. Adenosine + H2O <=> Inosine + Ammonia (R01560, EC 3.5.4.4). Catalysed by purine-nucleoside/S-methyl-5'-thioadenosine phosphorylase / adenosine deaminase: UPTC16712_1104.
5. Inosine <=> Hypoxanthine. Inosine + Orthophosphate <=> Hypoxanthine + alpha-D-Ribose 1-phosphate (R01863, EC 2.4.2.1). Catalysed by purine-nucleoside/S-methyl-5'-thioadenosine phosphorylase / adenosine deaminase: UPTC16712_1104.
6. Hypoxanthine <=> Xanthine. Reaction R01768 or R01769. No gene is listed for this step.
7. Xanthine <=> Urate. Reaction R02103 or R02107. No gene is listed for this step.

Reaction sequence 46 (genes listed for only part of it)
1. Ammonia <=> L-Glutamine. ATP + L-Glutamate + Ammonia <=> ADP + Orthophosphate + L-Glutamine (R00253, EC 6.3.1.2). Catalysed by glutamine synthetase: glnA (UPTC16712_1005).
2. L-Glutamine <=> Carbamoyl phosphate. Reaction R00575 (carB, carA), as in step 1 of reaction sequence 41.
3. Carbamoyl phosphate <=> L-Citrulline. Reaction R01398. No gene is listed for this step.
4. L-Citrulline <=> N-(L-Arginino)succinate. ATP + L-Citrulline + L-Aspartate <=> AMP + Diphosphate + N-(L-Arginino)succinate (R01954, EC 6.3.4.5). Catalysed by argininosuccinate synthase: argG (UPTC16712_0772).
5. N-(L-Arginino)succinate <=> L-Arginine. N-(L-Arginino)succinate <=> Fumarate + L-Arginine (R01086, EC 4.3.2.1). Catalysed by argininosuccinate lyase: argH (UPTC16712_0284).
6. L-Arginine <=> CO2 + Ammonia. Reaction R13308. No gene is listed for this step.

Reaction sequence 47
1. Chorismate <=> Prephenate (R01715, EC 5.4.99.5). Catalysed by chorismate mutase / prephenate dehydratase: pheA (UPTC16712_1352).
2. Prephenate <=> 3-(4-Hydroxyphenyl)pyruvate. Prephenate + NAD+ <=> 3-(4-Hydroxyphenyl)pyruvate + CO2 + NADH + H+ (R01728, EC 1.3.1.12). Catalysed by prephenate dehydrogenase: tyrA (UPTC16712_0220).
3. 3-(4-Hydroxyphenyl)pyruvate <=> L-Tyrosine. L-Tyrosine + 2-Oxoglutarate <=> 3-(4-Hydroxyphenyl)pyruvate + L-Glutamate (R00734, EC 2.6.1.1, 2.6.1.9). Catalysed by aspartate aminotransferase: aspB (UPTC16712_0589); histidinol-phosphate aminotransferase: hisC.

Reaction sequence 48
1. Dimethylallyl diphosphate + Isopentenyl diphosphate <=> Geranyl diphosphate. Dimethylallyl diphosphate + Isopentenyl diphosphate <=> Diphosphate + Geranyl diphosphate (R01658, EC 2.5.1.1). Catalysed by geranylgeranyl diphosphate synthase, type II: ispA (UPTC16712_0123).
2. Geranyl diphosphate + Isopentenyl diphosphate <=> trans,trans-Farnesyl diphosphate. Geranyl diphosphate + Isopentenyl diphosphate <=> Diphosphate + trans,trans-Farnesyl diphosphate (R02003, EC 2.5.1.10). Catalysed by geranylgeranyl diphosphate synthase, type II: ispA.
3. trans,trans-Farnesyl diphosphate + Isopentenyl diphosphate <=> Geranylgeranyl diphosphate. trans,trans-Farnesyl diphosphate + Isopentenyl diphosphate <=> Diphosphate + Geranylgeranyl diphosphate (R02061, EC 2.5.1.29). Catalysed by geranylgeranyl diphosphate synthase, type II: ispA.

Reaction sequence 49 (genes listed for only part of it)
1. Tetrahydrofolate <=> 5,10-Methylenetetrahydrofolate. 5,10-Methylenetetrahydrofolate + Glycine + H2O <=> Tetrahydrofolate + L-Serine (R00945, EC 2.1.2.1). Catalysed by glycine hydroxymethyltransferase: glyA (UPTC16712_0495).
2. 5,10-Methylenetetrahydrofolate <=> 5,10-Methenyltetrahydrofolate. 5,10-Methylenetetrahydrofolate + NADP+ <=> 5,10-Methenyltetrahydrofolate + NADPH (R01220, EC 1.5.1.5). Catalysed by methylenetetrahydrofolate dehydrogenase (NADP+) / methenyltetrahydrofolate cyclohydrolase: folD (UPTC16712_0587).
3. 5,10-Methenyltetrahydrofolate <=> 10-Formyltetrahydrofolate. 5,10-Methenyltetrahydrofolate + H2O <=> 10-Formyltetrahydrofolate + H+ (R01655, EC 3.5.4.9). Catalysed by methylenetetrahydrofolate dehydrogenase (NADP+) / methenyltetrahydrofolate cyclohydrolase: folD.
4. 10-Formyltetrahydrofolate <=> Tetrahydrofolate. Reaction R00943. No gene is listed for this step.

Reaction sequence 50 (genes listed for only part of it)
1. alpha-D-Glucose <=> alpha-D-Glucose 6-phosphate. Reaction R01786 or R02189. No gene is listed for this step.
2. alpha-D-Glucose 6-phosphate <=> D-Glucose 1-phosphate. D-Glucose 1-phosphate <=> alpha-D-Glucose 6-phosphate (R00959, EC 5.4.2.2). Catalysed by phosphomannomutase / phosphoglucomutase: UPTC16712_0268.
3. D-Glucose 1-phosphate <=> UDP-glucose. UTP + D-Glucose 1-phosphate <=> Diphosphate + UDP-glucose (R00289, EC 2.7.7.9). Catalysed by UTP--glucose-1-phosphate uridylyltransferase: galU (UPTC16712_0262).

Reaction sequence 51 (genes listed for only part of it)
1. GMP <=> Guanosine. GMP + H2O <=> Guanosine + Orthophosphate (R01227, EC 3.1.3.5). Catalysed by 5'/3'-nucleotidase: surE.
2. Guanosine <=> Guanine. Guanosine + Orthophosphate <=> Guanine + alpha-D-Ribose 1-phosphate (R02147, EC 2.4.2.1). Catalysed by purine-nucleoside/S-methyl-5'-thioadenosine phosphorylase / adenosine deaminase: UPTC16712_1104.
3. Guanine <=> Xanthine. Reaction R01676. No gene is listed for this step.
4. Xanthine <=> Urate. Reaction R02103 or R02107. No gene is listed for this step.

Reaction sequence 52 (genes listed for only part of it)
1. GDP-mannose <=> GDP-4-dehydro-6-deoxy-D-mannose. Reaction R00888. No gene is listed for this step.
2. GDP-4-dehydro-6-deoxy-D-mannose <=> GDP-6-deoxy-D-mannose. GDP-6-deoxy-D-mannose + NAD+ <=> GDP-4-dehydro-6-deoxy-D-mannose + NADH + H+ (R03397, EC 1.1.1.281). Catalysed by GDP-4-dehydro-6-deoxy-D-mannose reductase: UPTC16712_0313. Alternatively: GDP-6-deoxy-D-mannose + NADP+ <=> GDP-4-dehydro-6-deoxy-D-mannose + NADPH + H+ (R03399, EC 1.1.1.281). Catalysed by GDP-4-dehydro-6-deoxy-D-mannose reductase: UPTC16712_0313.

Further reactions
Acetoacetyl-[acp] <=> (3R)-3-Hydroxybutanoyl-[acyl-carrier protein]. (3R)-3-Hydroxybutanoyl-[acyl-carrier protein] + NADP+ <=> Acetoacetyl-[acp] + NADPH + H+ (R04533, EC 1.1.1.100). Catalysed by 3-oxoacyl-[acyl-carrier protein] reductase: fabG.
(3R)-3-Hydroxybutanoyl-[acyl-carrier protein] <=> But-2-enoyl-[acyl-carrier protein]. (3R)-3-Hydroxybutanoyl-[acyl-carrier protein] <=> But-2-enoyl-[acyl-carrier protein] + H2O (R04428, EC 4.2.1.59). Catalysed by 3-hydroxyacyl-[acyl-carrier-protein] dehydratase: fabZ.
Butyryl-[acp] + Malonyl-[acyl-carrier protein] <=> 3-Oxohexanoyl-[acp]. Butyryl-[acp] + Malonyl-[acyl-carrier protein] <=> 3-Oxohexanoyl-[acp] + CO2 + Acyl-carrier protein (R04952, EC 2.3.1.179). Catalysed by 3-oxoacyl-[acyl-carrier-protein] synthase II: fabF.
3-Oxohexanoyl-[acp] <=> (3R)-3-Hydroxyhexanoyl-[acyl-carrier protein]. (3R)-3-Hydroxyhexanoyl-[acyl-carrier protein] + NADP+ <=> 3-Oxohexanoyl-[acp] + NADPH + H+ (R04953, EC 1.1.1.100). Catalysed by 3-oxoacyl-[acyl-carrier protein] reductase: fabG.
(3R)-3-Hydroxyhexanoyl-[acyl-carrier protein] <=> trans-Hex-2-enoyl-[acp]. (3R)-3-Hydroxyhexanoyl-[acyl-carrier protein] <=> trans-Hex-2-enoyl-[acp] + H2O (R04954, EC 4.2.1.59). Catalysed by 3-hydroxyacyl-[acyl-carrier-protein] dehydratase: fabZ.
Hexanoyl-[acp] + Malonyl-[acyl-carrier protein] <=> 3-Oxooctanoyl-[acp]. Hexanoyl-[acp] + Malonyl-[acyl-carrier protein] <=> 3-Oxooctanoyl-[acp] + CO2 + Acyl-carrier protein (R04957, EC 2.3.1.179). Catalysed by 3-oxoacyl-[acyl-carrier-protein] synthase II: fabF.
3-Oxooctanoyl-[acp] <=> (3R)-3-Hydroxyoctanoyl-[acyl-carrier protein]. (3R)-3-Hydroxyoctanoyl-[acyl-carrier protein] + NADP+ <=> 3-Oxooctanoyl-[acp] + NADPH + H+ (R04536, EC 1.1.1.100). Catalysed by 3-oxoacyl-[acyl-carrier protein] reductase: fabG.
(3R)-3-Hydroxyoctanoyl-[acyl-carrier protein] <=> trans-Oct-2-enoyl-[acp]. (3R)-3-Hydroxyoctanoyl-[acyl-carrier protein] <=> trans-Oct-2-enoyl-[acp] + H2O (R04537, EC 4.2.1.59). Catalysed by 3-hydroxyacyl-[acyl-carrier-protein] dehydratase: fabZ.
Octanoyl-[acp] + Malonyl-[acyl-carrier protein] <=> 3-Oxodecanoyl-[acp]. Octanoyl-[acp] + Malonyl-[acyl-carrier protein] <=> 3-Oxodecanoyl-[acp] + CO2 + Acyl-carrier protein (R04960, EC 2.3.1.179). Catalysed by 3-oxoacyl-[acyl-carrier-protein] synthase II: fabF.
3-Oxodecanoyl-[acp] <=> (3R)-3-Hydroxydecanoyl-[acyl-carrier protein]. (3R)-3-Hydroxydecanoyl-[acyl-carrier protein] + NADP+ <=> 3-Oxodecanoyl-[acp] + NADPH (R04534, EC 1.1.1.100). Catalysed by 3-oxoacyl-[acyl-carrier protein] reductase: fabG.
(3R)-3-Hydroxydecanoyl-[acyl-carrier protein] <=> trans-Dec-2-enoyl-[acp]. (3R)-3-Hydroxydecanoyl-[acyl-carrier protein] <=> trans-Dec-2-enoyl-[acp] + H2O (R04535, EC 4.2.1.59). Catalysed by 3-hydroxyacyl-[acyl-carrier-protein] dehydratase: fabZ.
Decanoyl-[acp] + Malonyl-[acyl-carrier protein] <=> 3-Oxododecanoyl-[acp]. Decanoyl-[acp] + Malonyl-[acyl-carrier protein] <=> 3-Oxododecanoyl-[acp] + CO2 + Acyl-carrier protein (R04963, EC 2.3.1.179). Catalysed by 3-oxoacyl-[acyl-carrier-protein] synthase II: fabF.
3-Oxododecanoyl-[acp] <=> (3R)-3-Hydroxydodecanoyl-[acyl-carrier protein]. (3R)-3-Hydroxydodecanoyl-[acyl-carrier protein] + NADP+ <=> 3-Oxododecanoyl-[acp] + NADPH + H+ (R04964, EC 1.1.1.100). Catalysed by 3-oxoacyl-[acyl-carrier protein] reductase: fabG.
(3R)-3-Hydroxydodecanoyl-[acyl-carrier protein] <=> trans-Dodec-2-enoyl-[acp]. (3R)-3-Hydroxydodecanoyl-[acyl-carrier protein] <=> trans-Dodec-2-enoyl-[acp] + H2O (R04965, EC 4.2.1.59). Catalysed by 3-hydroxyacyl-[acyl-carrier-protein] dehydratase: fabZ.
Dodecanoyl-[acyl-carrier protein] + Malonyl-[acyl-carrier protein] <=> 3-Oxotetradecanoyl-[acp]. Dodecanoyl-[acyl-carrier protein] + Malonyl-[acyl-carrier protein] <=> 3-Oxotetradecanoyl-[acp] + CO2 + Acyl-carrier protein (R04726, EC 2.3.1.179). Catalysed by 3-oxoacyl-[acyl-carrier-protein] synthase II: fabF.
3-Oxotetradecanoyl-[acp] <=> (3R)-3-Hydroxytetradecanoyl-[acyl-carrier protein]. (3R)-3-Hydroxytetradecanoyl-[acyl-carrier protein] + NADP+ <=> 3-Oxotetradecanoyl-[acp] + NADPH + H+ (R04566, EC 1.1.1.100). Catalysed by 3-oxoacyl-[acyl-carrier protein] reductase: fabG.
(3R)-3-Hydroxytetradecanoyl-[acyl-carrier protein] <=> trans-Tetradec-2-enoyl-[acp]. (3R)-3-Hydroxytetradecanoyl-[acyl-carrier protein] <=> trans-Tetradec-2-enoyl-[acp] + H2O (R04568, EC 4.2.1.59). Catalysed by 3-hydroxyacyl-[acyl-carrier-protein] dehydratase: fabZ.
Tetradecanoyl-[acp] + Malonyl-[acyl-carrier protein] <=> 3-Oxohexadecanoyl-[acp]. Tetradecanoyl-[acp] + Malonyl-[acyl-carrier protein] <=> 3-Oxohexadecanoyl-[acp] + CO2 + Acyl-carrier protein (R04968, EC 2.3.1.179). Catalysed by 3-oxoacyl-[acyl-carrier-protein] synthase II: fabF.
3-Oxohexadecanoyl-[acp] <=> (3R)-3-Hydroxypalmitoyl-[acyl-carrier protein]. (3R)-3-Hydroxypalmitoyl-[acyl-carrier protein] + NADP+ <=> 3-Oxohexadecanoyl-[acp] + NADPH + H+ (R04543, EC 1.1.1.100). Catalysed by 3-oxoacyl-[acyl-carrier protein] reductase: fabG.
(3R)-3-Hydroxypalmitoyl-[acyl-carrier protein] <=> trans-Hexadec-2-enoyl-[acp]. (3R)-3-Hydroxypalmitoyl-[acyl-carrier protein] <=> trans-Hexadec-2-enoyl-[acp] + H2O (R04544, EC 4.2.1.59). Catalysed by 3-hydroxyacyl-[acyl-carrier-protein] dehydratase: fabZ.
3-Oxopropanoate <=> 3-Hydroxypropanoate. 3-Hydroxypropanoate + NADP+ <=> 3-Oxopropanoate + NADPH + H+ (R09289, EC 1.1.1.-). Catalysed by 3-hydroxy acid dehydrogenase / malonic semialdehyde reductase: UPTC16712_0970.
2-Hydroxymuconate <=> gamma-Oxalocrotonate (R03966, EC 5.3.2.6). Catalysed by 4-oxalocrotonate tautomerase: UPTC16712_1395.
2-Hydroxy-5-methyl-cis,cis-muconate <=> 2-Oxo-5-methyl-cis-muconate (R05389, EC 5.3.2.6). Catalysed by 4-oxalocrotonate tautomerase: UPTC16712_1395.
Acetyl-CoA <=> Pyruvate. 2 Reduced ferredoxin + Acetyl-CoA + CO2 + 2 H+ <=> 2 Oxidized ferredoxin + Pyruvate + CoA (R01196, EC 1.2.7.1, 1.2.7.11). Catalysed by 2-oxoglutarate/2-oxoacid ferredoxin oxidoreductase subunit alpha: oorA; 2-oxoglutarate/2-oxoacid ferredoxin oxidoreductase subunit beta: oorB; pyruvate-ferredoxin/flavodoxin oxidoreductase: por (UPTC16712_0385).
Acetyl-CoA <=> Pyruvate. Pyruvate + CoA + Oxidized flavodoxin <=> Acetyl-CoA + CO2 + Reduced flavodoxin (R10866, EC 1.2.8.1). Catalysed by pyruvate-ferredoxin/flavodoxin oxidoreductase: por.
Pyruvate <=> Oxaloacetate. ATP + Pyruvate + HCO3- <=> ADP + Orthophosphate + Oxaloacetate (R00344, EC 6.4.1.1). Catalysed by pyruvate carboxylase subunit A: pycA (UPTC16712_0593); pyruvate carboxylase subunit B: pycB (UPTC16712_1208).
D-Erythrose 4-phosphate + Glycerone phosphate <=> Sedoheptulose 1,7-bisphosphate. Sedoheptulose 1,7-bisphosphate <=> Glycerone phosphate + D-Erythrose 4-phosphate (R01829, EC 4.1.2.13). Catalysed by fructose-bisphosphate aldolase, class II: fbaA.
L-Methionine <=> S-Adenosyl-L-methionine. Orthophosphate + Diphosphate + S-Adenosyl-L-methionine <=> ATP + L-Methionine + H2O (R00177, EC 2.5.1.6). Catalysed by S-adenosylmethionine synthetase: metK (UPTC16712_1050).
5'-Methylthioadenosine <=> 5-Methylthio-D-ribose. 5'-Methylthioadenosine + H2O <=> Adenine + 5-Methylthio-D-ribose (R01401, EC 3.2.2.9). Catalysed by adenosylhomocysteine/aminodeoxyfutalosine nucleosidase: pfs.
5'-Methylthioadenosine <=> S-Methyl-5-thio-D-ribose 1-phosphate. 5'-Methylthioadenosine + Orthophosphate <=> Adenine + S-Methyl-5-thio-D-ribose 1-phosphate (R01402, EC 2.4.2.28). Catalysed by purine-nucleoside/S-methyl-5'-thioadenosine phosphorylase / adenosine deaminase: UPTC16712_1104.
trans-Anhydromevalonate 5-phosphate <=> Isopentenyl phosphate. trans-Anhydromevalonate 5-phosphate <=> Isopentenyl phosphate + CO2 (R12895, EC 4.1.1.126). Catalysed by flavin prenyltransferase: ubiX (UPTC16712_0760).
alpha-D-Glucose 6-phosphate <=> beta-D-Glucose 6-phosphate (R02739, EC 5.3.1.9). Catalysed by glucose-6-phosphate isomerase: pgi.
2-Phosphoglycolate <=> Glycolate. 2-Phosphoglycolate + H2O <=> Glycolate + Orthophosphate (R01334, EC 3.1.3.18). Catalysed by phosphoglycolate phosphatase: UPTC16712_0384, UPTC16712_0792.
Glycolate + Oxygen <=> Glyoxylate + Hydrogen peroxide (R00475, EC 1.1.3.15). Catalysed by glycolate dehydrogenase FAD-linked subunit: UPTC16712_1229; glycolate dehydrogenase iron-sulfur subunit: UPTC16712_1136.
D-Ribulose 1-phosphate <=> Glycerone phosphate. D-Ribulose 1-phosphate <=> Glycerone phosphate + Glycolaldehyde (R12696, EC 4.1.2.17). Catalysed by L-fuculose-phosphate aldolase: UPTC16712_1187.
Demethylmenaquinol <=> Menaquinol. Demethylmenaquinol + S-Adenosyl-L-methionine <=> Menaquinol + S-Adenosyl-L-homocysteine (R09736, EC 2.1.1.163). Catalysed by demethylmenaquinone methyltransferase / 2-methoxy-6-polyprenyl-1,4-benzoquinol methylase: ubiE (UPTC16712_1344).
4-Hydroxybenzoate + all-trans-Polyprenyl diphosphate <=> 4-Hydroxy-3-polyprenylbenzoate. all-trans-Polyprenyl diphosphate + 4-Hydroxybenzoate <=> 4-Hydroxy-3-polyprenylbenzoate + Diphosphate (R05000, EC 2.5.1.39). Catalysed by 4-hydroxybenzoate polyprenyltransferase: ubiA (UPTC16712_1420).
4-Hydroxy-3-polyprenylbenzoate <=> 2-Polyprenylphenol. 2-Polyprenylphenol + CO2 <=> 4-Hydroxy-3-polyprenylbenzoate (R04985, EC 4.1.1.98). Catalysed by 4-hydroxy-3-polyprenylbenzoate decarboxylase: menA (UPTC16712_0784); flavin prenyltransferase: ubiX.
2-Methoxy-6-all-trans-polyprenyl-1,4-benzoquinol <=> 5-Methoxy-2-methyl-3-(all-trans-polyprenyl)benzene-1,4-diol. S-Adenosyl-L-methionine + 2-Methoxy-6-all-trans-polyprenyl-1,4-benzoquinol <=> S-Adenosyl-L-homocysteine + 5-Methoxy-2-methyl-3-(all-trans-polyprenyl)benzene-1,4-diol (R09737, EC 2.1.1.201). Catalysed by demethylmenaquinone methyltransferase / 2-methoxy-6-polyprenyl-1,4-benzoquinol methylase: ubiE.
L-Cystathionine <=> L-Homocysteine. L-Cystathionine + H2O <=> L-Homocysteine + Ammonia + Pyruvate (R01286, EC 4.4.1.13). Catalysed by cysteine-S-conjugate beta-lyase: metC (UPTC16712_0289).
Coproporphyrin III <=> Fe-coproporphyrin III. Fe-coproporphyrin III + 2 H+ <=> Coproporphyrin III + Fe2+ (R11329, EC 4.99.1.9). Catalysed by protoporphyrin/coproporphyrin ferrochelatase: hemH.
Nicotinate D-ribonucleotide <=> Deamino-NAD+. ATP + Nicotinate D-ribonucleotide <=> Diphosphate + Deamino-NAD+ (R03005, EC 2.7.7.18). Catalysed by nicotinate-nucleotide adenylyltransferase: nadD (UPTC16712_0420).
Deamino-NAD+ <=> NAD+. ATP + Deamino-NAD+ + Ammonia <=> AMP + Diphosphate + NAD+ (R00189, EC 6.3.1.5). Catalysed by NAD+ synthase: nadE (UPTC16712_0895).
L-Leucine <=> 4-Methyl-2-oxopentanoate. L-Leucine + 2-Oxoglutarate <=> 4-Methyl-2-oxopentanoate + L-Glutamate (R01090, EC 2.6.1.42). Catalysed by branched-chain amino acid aminotransferase: ilvE.
D-Mannose 6-phosphate <=> D-Mannose 1-phosphate (R01818, EC 5.4.2.8). Catalysed by phosphomannomutase / phosphoglucomutase: UPTC16712_0268.
Oxaloacetate <=> L-Aspartate. L-Aspartate + 2-Oxoglutarate <=> Oxaloacetate + L-Glutamate (R00355, EC 2.6.1.1). Catalysed by aspartate aminotransferase: aspB.
Anthraniloyl-CoA <=> 2-Methylquinolin-4-ol. Anthraniloyl-CoA + 2 Malonyl-CoA <=> 2-Methylquinolin-4-ol + 3 CO2 + 3 CoA (R12049, EC 2.3.1.-). Catalysed by acyl carrier protein: acpP1 (UPTC16712_0295).
Indoleglycerol phosphate <=> Indole. Indoleglycerol phosphate <=> Indole + D-Glyceraldehyde 3-phosphate (R02340, EC 4.2.1.20). Catalysed by tryptophan synthase beta chain: trpB (UPTC16712_1338).
L-Threonine <=> 2-Oxobutanoate. L-Threonine <=> 2-Oxobutanoate + Ammonia (R00996, EC 4.3.1.19). Catalysed by threonine dehydratase: ilvA (UPTC16712_0964).
S-Adenosyl-L-homocysteine <=> S-Ribosyl-L-homocysteine. S-Adenosyl-L-homocysteine + H2O <=> S-Ribosyl-L-homocysteine + Adenine (R00194, EC 3.2.2.9). Catalysed by adenosylhomocysteine/aminodeoxyfutalosine nucleosidase: pfs.
7,8-Dihydroneopterin 3'-triphosphate <=> 6-Pyruvoyltetrahydropterin. 7,8-Dihydroneopterin 3'-triphosphate <=> 6-Pyruvoyltetrahydropterin + Triphosphate (R04286, EC 4.2.3.12). Catalysed by 6-pyruvoyltetrahydropterin/6-carboxytetrahydropterin synthase: queD.
6-Amino-6-deoxyfutalosine <=> Futalosine. 6-Amino-6-deoxyfutalosine + H2O <=> Futalosine + Ammonia (R10695, EC 3.5.4.40). Catalysed by aminodeoxyfutalosine deaminase: UPTC16712_0235.
1-(2-Carboxyphenylamino)-1-deoxy-D-ribulose 5-phosphate <=> Indoleglycerol phosphate. 1-(2-Carboxyphenylamino)-1-deoxy-D-ribulose 5-phosphate <=> Indoleglycerol phosphate + CO2 + H2O (R03508, EC 4.1.1.48). Catalysed by indole-3-glycerol phosphate synthase: UPTC16712_0924.
Indoleglycerol phosphate <=> L-Tryptophan. L-Serine + Indoleglycerol phosphate <=> L-Tryptophan + D-Glyceraldehyde 3-phosphate + H2O (R02722, EC 4.2.1.20). Catalysed by tryptophan synthase beta chain: trpB.
(2R)-3-Sulfolactate <=> 3-Sulfopyruvate. (2R)-3-Sulfolactate + NAD+ <=> 3-Sulfopyruvate + NADH + H+ (R07136, EC 1.1.1.37). Catalysed by malate dehydrogenase: mdh.
1-Dephospho-KDO2-lipid A <=> 1-PEtN-KDO2-lipid A. Phosphatidylethanolamine + 1-Dephospho-KDO2-lipid A <=> Diacylglycerol + 1-PEtN-KDO2-lipid A (R12202, EC 2.7.8.43). Catalysed by lipid A ethanolaminephosphotransferase: eptC (UPTC16712_0055).
L-Serine <=> Pyruvate. L-Serine <=> Pyruvate + Ammonia (R00220, EC 4.3.1.17, 4.3.1.19). Catalysed by L-serine dehydratase: sdaA (UPTC16712_0097); threonine dehydratase: ilvA.
8-Amino-7-(carboxyamino)nonanoate <=> Dethiobiotin. 8-Amino-7-(carboxyamino)nonanoate + ATP <=> Dethiobiotin + ADP + Orthophosphate (R12934, EC 6.3.3.3). Catalysed by dethiobiotin synthetase: bioD.
UDP-2-acetamido-2-deoxy-alpha-D-ribo-hex-3-uluronate <=> UDP-2-acetamido-3-amino-2,3-dideoxy-alpha-D-glucuronate. UDP-2-acetamido-2-deoxy-alpha-D-ribo-hex-3-uluronate + L-Glutamate <=> UDP-2-acetamido-3-amino-2,3-dideoxy-alpha-D-glucuronate + 2-Oxoglutarate (R10141, EC 2.6.1.98). Catalysed by UDP-2-acetamido-2-deoxy-ribo-hexuluronate aminotransferase: UPTC16712_1071.
L-Arginine <=> Agmatine. L-Arginine <=> Agmatine + CO2 (R00566, EC 4.1.1.19). Catalysed by arginine decarboxylase: speA (UPTC16712_0764).
(S)-1-Pyrroline-5-carboxylate <=> L-Proline. L-Proline + NADP+ <=> (S)-1-Pyrroline-5-carboxylate + NADPH + H+ (R01251, EC 1.5.1.2). Catalysed by pyrroline-5-carboxylate reductase: proC (UPTC16712_0957).
(S)-Malate <=> Pyruvate + CO2. (S)-Malate + NADP+ <=> Pyruvate + CO2 + NADPH + H+ (R00216, EC 1.1.1.40). Catalysed by malate dehydrogenase (oxaloacetate-decarboxylating)(NADP+): mez (UPTC16712_1294).
Sulfate <=> Adenylyl sulfate. ATP + Sulfate <=> Diphosphate + Adenylyl sulfate (R00529, EC 2.7.7.4). Catalysed by sulfate adenylyltransferase subunit 1: cysN (UPTC16712_0318); sulfate adenylyltransferase subunit 2: cysD (UPTC16712_0317); sulfate adenylyltransferase: sat (UPTC16712_0254).
Adenylyl sulfate <=> 3'-Phosphoadenylyl sulfate. ATP + Adenylyl sulfate <=> ADP + 3'-Phosphoadenylyl sulfate (R00509, EC 2.7.1.25). Catalysed by adenylylsulfate kinase: UPTC16712_0320.
UDP-alpha-D-galactose <=> UDP-glucose. UDP-glucose <=> UDP-alpha-D-galactose (R00291, EC 5.1.3.2). Catalysed by UDP-glucose 4-epimerase: gne (UPTC16712_1250).
1-Acyl-sn-glycerol 3-phosphate <=> Phosphatidate. Phosphatidate + CoA <=> 1-Acyl-sn-glycerol 3-phosphate + Acyl-CoA (R02241, EC 2.3.1.51). Catalysed by 1-acyl-sn-glycerol-3-phosphate acyltransferase: plsC (UPTC16712_0720).
dTDP-4-oxo-6-deoxy-D-glucose <=> dTDP-4-dehydro-beta-L-rhamnose (R06514, EC 5.1.3.13). Catalysed by dTDP-4-dehydrorhamnose 3,5-epimerase: UPTC16712_0311.
(S)-1-Pyrroline-5-carboxylate <=> L-Proline. L-Proline + NAD+ <=> (S)-1-Pyrroline-5-carboxylate + NADH + H+ (R01248, EC 1.5.1.2). Catalysed by pyrroline-5-carboxylate reductase: proC.
Prephenate <=> Phenylpyruvate. Prephenate <=> Phenylpyruvate + H2O + CO2 (R01373, EC 4.2.1.51). Catalysed by chorismate mutase / prephenate dehydratase: pheA.
Phenylpyruvate <=> L-Phenylalanine. L-Phenylalanine + 2-Oxoglutarate <=> Phenylpyruvate + L-Glutamate (R00694, EC 2.6.1.1, 2.6.1.9). Catalysed by aspartate aminotransferase: aspB; histidinol-phosphate aminotransferase: hisC.
3-Methyl-2-oxobutanoic acid + Acetyl-CoA <=> alpha-Isopropylmalate. alpha-Isopropylmalate + CoA <=> Acetyl-CoA + 3-Methyl-2-oxobutanoic acid + H2O (R01213, EC 2.3.3.13). Catalysed by 2-isopropylmalate synthase: UPTC16712_0786.
Choline phosphate <=> CDP-choline. CTP + Choline phosphate <=> Diphosphate + CDP-choline (R01890, EC 2.7.7.15). Catalysed by choline-phosphate cytidylyltransferase: UPTC16712_0305.
L-Arogenate <=> L-Phenylalanine. L-Arogenate <=> L-Phenylalanine + H2O + CO2 (R00691, EC 4.2.1.51). Catalysed by chorismate mutase / prephenate dehydratase: pheA.
D-Glucose 1-phosphate <=> D-Glucose 6-phosphate (R08639, EC 5.4.2.2). Catalysed by phosphomannomutase / phosphoglucomutase: UPTC16712_0268.
Ubiquinone + NADH + H+ => Ubiquinol + NAD+. Ubiquinone + NADH + H+ + 4 H+ <=> Ubiquinol + NAD+ + 4 H+ (R11945, EC 7.1.1.2). Catalysed by NADH-quinone oxidoreductase subunit A: nuoA (UPTC16712_1436); NADH-quinone oxidoreductase subunit B: nuoB (UPTC16712_1435); NADH-quinone oxidoreductase subunit C: nuoC (UPTC16712_1434); NADH-quinone oxidoreductase subunit D: nuoD (UPTC16712_1433); NADH-quinone oxidoreductase subunit E: UPTC16712_1432; NADH-quinone oxidoreductase subunit F: UPTC16712_1431; NADH-quinone oxidoreductase subunit G: nuoG (UPTC16712_1430); NADH-quinone oxidoreductase subunit H: nuoH (UPTC16712_1429); NADH-quinone oxidoreductase subunit I: nuoI (UPTC16712_1428); NADH-quinone oxidoreductase subunit J: nuoJ (UPTC16712_1427); NADH-quinone oxidoreductase subunit K: nuoK (UPTC16712_1426); NADH-quinone oxidoreductase subunit L: nuoL (UPTC16712_1425); NADH-quinone oxidoreductase subunit M: nuoM (UPTC16712_1424); NADH-quinone oxidoreductase subunit N: nuoN (UPTC16712_1423).
D-Ribose 5-phosphate <=> 5-Phospho-alpha-D-ribose 1-diphosphate. ATP + D-Ribose 5-phosphate <=> AMP + 5-Phospho-alpha-D-ribose 1-diphosphate (R01049, EC 2.7.6.1). Catalysed by ribose-phosphate pyrophosphokinase: prs (UPTC16712_1271).
Malonyl-[acyl-carrier protein] + Hexadecanoyl-[acp] <=> 3-Oxostearoyl-[acp]. Hexadecanoyl-[acp] + Malonyl-[acyl-carrier protein] <=> 3-Oxostearoyl-[acp] + Acyl-carrier protein + CO2 (R07762, EC 2.3.1.179). Catalysed by 3-oxoacyl-[acyl-carrier-protein] synthase II: fabF.
3-Oxostearoyl-[acp] <=> (3R)-3-Hydroxyoctadecanoyl-[acyl-carrier protein]. 3-Oxostearoyl-[acp] + NADPH + H+ <=> (3R)-3-Hydroxyoctadecanoyl-[acyl-carrier protein] + NADP+ (R07763, EC 1.1.1.100). Catalysed by 3-oxoacyl-[acyl-carrier protein] reductase: fabG.
(3R)-3-Hydroxyoctadecanoyl-[acyl-carrier protein] <=> (2E)-Octadecenoyl-[acp]. (3R)-3-Hydroxyoctadecanoyl-[acyl-carrier protein] <=> (2E)-Octadecenoyl-[acp] + H2O (R07764, EC 2.3.1.-, 4.2.1.-). Catalysed by 3-hydroxyacyl-[acyl-carrier-protein] dehydratase: fabZ.
CoA <=> Acyl-carrier protein. CoA + Apo-[acyl-carrier protein] <=> Adenosine 3',5'-bisphosphate + Acyl-carrier protein (R01625, EC 2.7.8.7). Catalysed by holo-[acyl-carrier protein] synthase: acpS (UPTC16712_0279).
Propanoyl-CoA <=> Propanoyl phosphate. Propanoyl-CoA + Orthophosphate <=> Propanoyl phosphate + CoA (R00921, EC 2.3.1.8). Catalysed by phosphate acetyltransferase: pta.
Fumarate <=> L-Aspartate. L-Aspartate <=> Fumarate + Ammonia (R00490, EC 4.3.1.1). Catalysed by aspartate ammonia-lyase: aspA (UPTC16712_0148).
L-Glutamate <=> L-Glutamine. L-Glutamine + H2O <=> L-Glutamate + Ammonia (R00256, EC 3.5.1.2, 6.3.5.5). Catalysed by carbamoyl-phosphate synthase large subunit: carB; carbamoyl-phosphate synthase small subunit: carA; phosphoribosylformylglycinamidine synthase subunit PurQ / glutaminase: purQ.
L-Glutamate <=> D-Glutamate (R00260, EC 5.1.1.3). Catalysed by glutamate racemase: murI (UPTC16712_0090).
L-Glutamate <=> (S)-1-Pyrroline-5-carboxylate. (S)-1-Pyrroline-5-carboxylate + NAD+ + 2 H2O <=> L-Glutamate + NADH + H+ (R00707, EC 1.2.1.88). Catalysed by RHH-type transcriptional regulator, proline utilization regulon repressor / proline dehydrogenase / delta 1-pyrroline-5-carboxylate dehydrogenase: putA.
(4R)-4-Hydroxy-2-oxoglutarate <=> L-erythro-4-Hydroxyglutamate. L-erythro-4-Hydroxyglutamate + 2-Oxoglutarate <=> (4R)-4-Hydroxy-2-oxoglutarate + L-Glutamate (R05052, EC 2.6.1.1). Catalysed by aspartate aminotransferase: aspB.
L-erythro-4-Hydroxyglutamate <=> L-1-Pyrroline-3-hydroxy-5-carboxylate. L-1-Pyrroline-3-hydroxy-5-carboxylate + NAD+ + 2 H2O <=> L-erythro-4-Hydroxyglutamate + NADH + H+ (R04444, EC 1.2.1.88). Catalysed by RHH-type transcriptional regulator, proline utilization regulon repressor / proline dehydrogenase / delta 1-pyrroline-5-carboxylate dehydrogenase: putA.
L-erythro-4-Hydroxyglutamate <=> L-1-Pyrroline-3-hydroxy-5-carboxylate. L-1-Pyrroline-3-hydroxy-5-carboxylate + NADP+ + 2 H2O <=> L-erythro-4-Hydroxyglutamate + NADPH + H+ (R04445, EC 1.2.1.88). Catalysed by RHH-type transcriptional regulator, proline utilization regulon repressor / proline dehydrogenase / delta 1-pyrroline-5-carboxylate dehydrogenase: putA.
L-erythro-4-Hydroxyglutamate <=> L-4-Hydroxyglutamate semialdehyde. L-erythro-4-Hydroxyglutamate + NADH + H+ <=> L-4-Hydroxyglutamate semialdehyde + NAD+ + H2O (R05051, EC 1.2.1.88). Catalysed by RHH-type transcriptional regulator, proline utilization regulon repressor / proline dehydrogenase / delta 1-pyrroline-5-carboxylate dehydrogenase: putA.
(4R)-4-Hydroxy-2-oxoglutarate <=> L-erythro-4-Hydroxyglutamate. D-Aspartate + (4R)-4-Hydroxy-2-oxoglutarate <=> Oxaloacetate + L-erythro-4-Hydroxyglutamate (R05053, EC 2.6.1.21). Catalysed by D-alanine transaminase: UPTC16712_1182.
Glyoxylate <=> Glycolate. Glycolate + Acceptor <=> Glyoxylate + Reduced acceptor (R00476, EC 1.1.99.14). Catalysed by glycolate dehydrogenase FAD-linked subunit: UPTC16712_1229; glycolate dehydrogenase iron-sulfur subunit: UPTC16712_1136.
alpha-Aminopropiononitrile <=> Alanine. alpha-Aminopropiononitrile + 2 H2O <=> Alanine + Ammonia (R03542, EC 3.5.5.1). Catalysed by nitrilase: UPTC16712_1164.
gamma-Amino-gamma-cyanobutanoate <=> Glutamate. gamma-Amino-gamma-cyanobutanoate + 2 H2O <=> Glutamate + Ammonia (R01887, EC 3.5.5.1). Catalysed by nitrilase: UPTC16712_1164.
L-Aspartate <=> D-Aspartate (R00491, EC 5.1.1.13). Catalysed by aspartate racemase: UPTC16712_0752.
Pyruvate <=> L-Cysteine. L-Cysteine + H2O <=> Hydrogen sulfide + Pyruvate + Ammonia (R00782, EC 4.4.1.13). Catalysed by cysteine-S-conjugate beta-lyase: metC.
L-Cystine <=> Thiocysteine. L-Cystine + H2O <=> Pyruvate + Ammonia + Thiocysteine (R02408, EC 4.4.1.13). Catalysed by cysteine-S-conjugate beta-lyase: metC.
L-Cysteate <=> 3-Sulfopyruvate. L-Cysteate + 2-Oxoglutarate <=> 3-Sulfopyruvate + L-Glutamate (R02433, EC 2.6.1.1). Catalysed by aspartate aminotransferase: aspB.
Pyruvate <=> D-Alanine. D-Alanine + 2-Oxoglutarate <=> Pyruvate + D-Glutamate (R01148, EC 2.6.1.21). Catalysed by D-alanine transaminase: UPTC16712_1182.
D-Alanine <=> D-Alanyl-D-alanine. ATP + 2 D-Alanine <=> ADP + Orthophosphate + D-Alanyl-D-alanine (R01150, EC 6.3.2.4). Catalysed by D-alanine-D-alanine ligase: ddlA (UPTC16712_0642).
Pyruvate <=> D-Alanine. D-Amino acid + Pyruvate <=> 2-Oxo acid + D-Alanine (R01344, EC 2.6.1.21). Catalysed by D-alanine transaminase: UPTC16712_1182.
3-Sulfinylpyruvate <=> 3-Sulfino-L-alanine. 3-Sulfino-L-alanine + 2-Oxoglutarate <=> 3-Sulfinylpyruvate + L-Glutamate (R02619, EC 2.6.1.1). Catalysed by aspartate aminotransferase: aspB.
L-Cysteine + [Enzyme]-cysteine <=> [Enzyme]-S-sulfanylcysteine. [Enzyme]-cysteine + L-Cysteine <=> [Enzyme]-S-sulfanylcysteine + L-Alanine (R07460, EC 2.8.1.7). Catalysed by cysteine desulfurase: iscS (UPTC16712_1488).
Mercaptopyruvate <=> L-Cysteine. L-Cysteine + 2-Oxoglutarate <=> Mercaptopyruvate + Glutamate (R00896, EC 2.6.1.1). Catalysed by aspartate aminotransferase: aspB.
Phosphoenolpyruvate <=> Pyruvate. Nucleoside triphosphate + Pyruvate <=> NDP + Phosphoenolpyruvate (R02320, EC 2.7.1.40). Catalysed by pyruvate kinase: pykF.
D-Glutamate <=> D-Glutamine. D-Glutamine + H2O <=> D-Glutamate + Ammonia (R01579, EC 3.5.1.2). Catalysed by phosphoribosylformylglycinamidine synthase subunit PurQ / glutaminase: purQ.

Name of this pathway: Metabolic pathways - Campylobacter lari RM16712
KEGG pathway clm01100
